Pathway: Metabolic pathways - Fusarium falciforme (part 4 of 11)
KEGG pathway ffc01100
Organism: Fusarium falciforme (Eukaryotes > Fungi > Ascomycetes > Sordariomycetes)
Projected from a reference pathway through KEGG orthologs, so not all of it need apply to this organism.

[Proline biosynthesis, glutamate => proline (module M00015, complete in this genome)]
1) L-Glutamate <=> L-Glutamyl 5-phosphate. ATP + L-Glutamate <=> ADP + L-Glutamyl 5-phosphate (R00239, EC 2.7.2.11). Catalysed by glutamate 5-kinase: NCS54_00572700.
2) L-Glutamyl 5-phosphate <=> L-Glutamate 5-semialdehyde. L-Glutamate 5-semialdehyde + Orthophosphate + NADP+ <=> L-Glutamyl 5-phosphate + NADPH + H+ (R03313, EC 1.2.1.41). Catalysed by glutamate-5-semialdehyde dehydrogenase: NCS54_00708200.
3) L-Glutamate 5-semialdehyde <=> (S)-1-Pyrroline-5-carboxylate. L-Glutamate 5-semialdehyde <=> (S)-1-Pyrroline-5-carboxylate + H2O (R03314). Non-enzymatic.
4) (S)-1-Pyrroline-5-carboxylate <=> L-Proline. Reaction R01251 (NCS54_00587600, NCS54_00757900, NCS54_00766000, NCS54_00933200, NCS54_01255700, NCS54_01344900), as in step 3 of module M00972.

[Acylglycerol degradation (module M00098, complete in this genome)]
1) Triacylglycerol <=> 1,2-Diacyl-sn-glycerol. Triacylglycerol + H2O <=> 1,2-Diacyl-sn-glycerol + Fatty acid (R02250, EC 3.1.1.3). Catalysed by triacylglycerol lipase: NCS54_00678100; TAG lipase / steryl ester hydrolase / phospholipase A2 / LPA acyltransferase: NCS54_01110600; TAG lipase / lysophosphatidylethanolamine acyltransferase: NCS54_00099100; lipase ATG15: NCS54_00844700.
2) 1,2-Diacyl-sn-glycerol <=> 1-Acylglycerol. 1,2-Diacyl-sn-glycerol + H2O <=> 1-Acylglycerol + Fatty acid (R02687, EC 3.1.1.3). Catalysed by triacylglycerol lipase: NCS54_00678100; TAG lipase / steryl ester hydrolase / phospholipase A2 / LPA acyltransferase: NCS54_01110600; TAG lipase / lysophosphatidylethanolamine acyltransferase: NCS54_00099100; lipase ATG15: NCS54_00844700.
3) 1-Acylglycerol <=> Glycerol. 1-Acylglycerol + H2O <=> Glycerol + Fatty acid (R01351, EC 3.1.1.23). Catalysed by acylglycerol lipase: NCS54_00820300, NCS54_01261600.

[UDP-Glc biosynthesis, Glc => UDP-Glc (module M00549, complete in this genome)]
1) alpha-D-Glucose <=> alpha-D-Glucose 6-phosphate. ATP + alpha-D-Glucose <=> ADP + alpha-D-Glucose 6-phosphate (R01786, EC 2.7.1.1). Catalysed by hexokinase: NCS54_00100900, NCS54_00388900, NCS54_00394900.
2) alpha-D-Glucose 6-phosphate <=> D-Glucose 1-phosphate. D-Glucose 1-phosphate <=> alpha-D-Glucose 6-phosphate (R00959, EC 5.4.2.2). Catalysed by phosphoglucomutase: NCS54_00112600.
3) D-Glucose 1-phosphate <=> UDP-glucose. UTP + D-Glucose 1-phosphate <=> Diphosphate + UDP-glucose (R00289, EC 2.7.7.9). Catalysed by UTP--glucose-1-phosphate uridylyltransferase: NCS54_00098700.

[Pectin degradation (module M00081, complete in this genome)]
1) Pectin <=> Pectate. Pectin + n H2O <=> n Methanol + Pectate (R02362, EC 3.1.1.11). Catalysed by pectinesterase: NCS54_01100300, NCS54_01328400.
2) Pectate <=> Digalacturonate. Pectate + H2O <=> Digalacturonate + Pectate (R02360, EC 3.2.1.15). Catalysed by polygalacturonase: NCS54_00632500, NCS54_01445200.
3) Digalacturonate <=> D-Galacturonate. Digalacturonate + H2O <=> 2 D-Galacturonate (R07413, EC 3.2.1.67). Catalysed by galacturan 1,4-alpha-galacturonidase: NCS54_00898300, NCS54_01113000, NCS54_01323900, NCS54_01391300.

[Phosphatidylcholine (PC) biosynthesis, PE => PC (module M00091, complete in this genome)]
1) Phosphatidylethanolamine <=> Phosphatidyl-N-methylethanolamine. S-Adenosyl-L-methionine + Phosphatidylethanolamine <=> S-Adenosyl-L-homocysteine + Phosphatidyl-N-methylethanolamine (R02056, EC 2.1.1.17). Catalysed by phosphatidylethanolamine/phosphatidyl-N-methylethanolamine N-methyltransferase: NCS54_00389800; phosphatidylethanolamine N-methyltransferase: NCS54_00253300.
2) Phosphatidyl-N-methylethanolamine <=> Phosphatidyl-N-dimethylethanolamine. S-Adenosyl-L-methionine + Phosphatidyl-N-methylethanolamine <=> S-Adenosyl-L-homocysteine + Phosphatidyl-N-dimethylethanolamine (R03424, EC 2.1.1.71). Catalysed by phosphatidylethanolamine/phosphatidyl-N-methylethanolamine N-methyltransferase: NCS54_00389800.
3) Phosphatidyl-N-dimethylethanolamine <=> Phosphatidylcholine. S-Adenosyl-L-methionine + Phosphatidyl-N-dimethylethanolamine <=> S-Adenosyl-L-homocysteine + Phosphatidylcholine (R01320, EC 2.1.1.71). Catalysed by phosphatidylethanolamine/phosphatidyl-N-methylethanolamine N-methyltransferase: NCS54_00389800.

[Phosphatidylethanolamine (PE) biosynthesis, ethanolamine => PE (module M00092, complete in this genome)]
1) Ethanolamine <=> Ethanolamine phosphate. ATP + Ethanolamine <=> ADP + Ethanolamine phosphate (R01468, EC 2.7.1.82). Catalysed by ethanolamine kinase: NCS54_00054600, NCS54_00451200.
2) Ethanolamine phosphate <=> CDP-ethanolamine. CTP + Ethanolamine phosphate <=> Diphosphate + CDP-ethanolamine (R02038, EC 2.7.7.14). Catalysed by ethanolamine-phosphate cytidylyltransferase: NCS54_01084100.
3) CDP-ethanolamine <=> Phosphatidylethanolamine. CDP-ethanolamine + 1,2-Diacyl-sn-glycerol <=> CMP + Phosphatidylethanolamine (R02057, EC 2.7.8.1). Catalysed by ethanolaminephosphotransferase: NCS54_00168700, NCS54_00408300.

[Phosphatidylethanolamine (PE) biosynthesis, PA => PS => PE (module M00093, complete in this genome)]
1) Phosphatidate <=> CDP-diacylglycerol. CTP + Phosphatidate <=> Diphosphate + CDP-diacylglycerol (R01799, EC 2.7.7.41). Catalysed by phosphatidate cytidylyltransferase: NCS54_00798900.
2) CDP-diacylglycerol <=> Phosphatidylserine. CDP-diacylglycerol + L-Serine <=> CMP + Phosphatidylserine (R01800, EC 2.7.8.8). Catalysed by CDP-diacylglycerol---serine O-phosphatidyltransferase: NCS54_00514900.
3) Phosphatidylserine <=> Phosphatidylethanolamine. Phosphatidylserine <=> Phosphatidylethanolamine + CO2 (R02055, EC 4.1.1.65). Catalysed by phosphatidylserine decarboxylase: NCS54_00205400, NCS54_00679500, NCS54_01210400, NCS54_01251300, NCS54_01259800.

[Arginine biosynthesis, ornithine => arginine (module M00844, complete in this genome)]
1) Carbamoyl phosphate + L-Ornithine <=> L-Citrulline. Carbamoyl phosphate + L-Ornithine <=> Orthophosphate + L-Citrulline (R01398, EC 2.1.3.3). Catalysed by ornithine carbamoyltransferase: NCS54_00524300.
2) L-Citrulline + L-Aspartate <=> N-(L-Arginino)succinate. ATP + L-Citrulline + L-Aspartate <=> AMP + Diphosphate + N-(L-Arginino)succinate (R01954, EC 6.3.4.5). Catalysed by argininosuccinate synthase: NCS54_00063000.
3) N-(L-Arginino)succinate <=> L-Arginine + Fumarate. N-(L-Arginino)succinate <=> Fumarate + L-Arginine (R01086, EC 4.3.2.1). Catalysed by argininosuccinate lyase: NCS54_00667900, NCS54_00873700.

[Glycogen biosynthesis, glucose-1P => glycogen/starch (module M00854, complete in this genome)]
1) D-Glucose 1-phosphate <=> UDP-glucose. Reaction R00289 (NCS54_00098700), as in step 3 of module M00549.
2) UDP-glucose <=> Amylose. UDP-glucose + Amylose <=> UDP + Amylose (R00292, EC 2.4.1.11). Catalysed by glycogen synthase: NCS54_01145100; glycogenin: NCS54_01261400.
3) From the substrate of step 1: D-Glucose 1-phosphate <=> ADP-glucose. Reaction R00948. No gene is listed for this step.
4) ADP-glucose <=> Amylose. Reaction R02421. No gene is listed for this step.
5) Amylose <=> Starch (R02110, EC 2.4.1.18). Catalysed by 1,4-alpha-glucan branching enzyme: NCS54_01057400.

[Ergothioneine biosynthesis, fungi, histidine => ergothioneine (module M01061, complete in this genome)]
1) L-Histidine <=> Hercynine. L-Histidine + 3 S-Adenosyl-L-methionine + H+ <=> Hercynine + 3 S-Adenosyl-L-homocysteine (R01169, EC 2.1.1.44). Catalysed by L-histidine Nalpha-methyltransferase / hercynylcysteine S-oxide synthase: NCS54_01025400.
2) Hercynine <=> S-(Hercyn-2-yl)-L-cysteine S-oxide. Hercynine + L-Cysteine + Oxygen <=> S-(Hercyn-2-yl)-L-cysteine S-oxide + H2O (R11014, EC 1.21.3.10). Catalysed by L-histidine Nalpha-methyltransferase / hercynylcysteine S-oxide synthase: NCS54_01025400.
3) S-(Hercyn-2-yl)-L-cysteine S-oxide <=> Ergothioneine. S-(Hercyn-2-yl)-L-cysteine S-oxide + Reduced acceptor <=> Ergothioneine + Pyruvate + Ammonia + Acceptor (R11023, EC 4.4.1.36). Catalysed by hercynylcysteine S-oxide lyase: NCS54_00177800, NCS54_00810700.

[GDP-Man biosynthesis, Man => GDP-Man (module M01015, complete in this genome)]
1) D-Mannose <=> D-Mannose 6-phosphate. ATP + D-Mannose <=> ADP + D-Mannose 6-phosphate (R01326, EC 2.7.1.1). Catalysed by hexokinase: NCS54_00100900, NCS54_00388900, NCS54_00394900.
2) D-Mannose 6-phosphate <=> D-Mannose 1-phosphate (R01818, EC 5.4.2.8). Catalysed by phosphomannomutase: NCS54_00555300.
3) D-Mannose 1-phosphate <=> GDP-mannose. GTP + D-Mannose 1-phosphate <=> Diphosphate + GDP-mannose (R00885, EC 2.7.7.13). Catalysed by mannose-1-phosphate guanylyltransferase: NCS54_00313900, NCS54_00394800.

[Polyamine biosynthesis, arginine => ornithine => putrescine (module M00134, complete in this genome)]
1) L-Arginine <=> L-Ornithine. L-Arginine + H2O <=> L-Ornithine + Urea (R00551, EC 3.5.3.1). Catalysed by arginase: NCS54_00030200, NCS54_00641100, NCS54_01009300, NCS54_01376300.
2) L-Ornithine <=> Putrescine. L-Ornithine <=> Putrescine + CO2 (R00670, EC 4.1.1.17). Catalysed by ornithine decarboxylase: NCS54_01177200.

[Sphingosine degradation (module M00100, complete in this genome)]
1) Sphingosine <=> Sphingosine 1-phosphate. Sphingosine + ATP <=> Sphingosine 1-phosphate + ADP (R01926, EC 2.7.1.91). Catalysed by sphingosine kinase: NCS54_00791400.
2) Sphingosine 1-phosphate <=> Ethanolamine phosphate. Sphingosine 1-phosphate <=> Ethanolamine phosphate + Hexadecenal (R06516, EC 4.1.2.27). Catalysed by sphinganine-1-phosphate aldolase: NCS54_01070100.

[Glycogen degradation, glycogen => glucose-6P (module M00855, complete in this genome)]
1) Starch <=> D-Glucose 1-phosphate. Starch + Orthophosphate <=> Amylose + D-Glucose 1-phosphate (R02111, EC 2.4.1.1). Catalysed by glycogen phosphorylase: NCS54_00277900; glycogen debranching enzyme: NCS54_00226500.
2) D-Glucose 1-phosphate <=> D-Glucose 6-phosphate (R08639, EC 5.4.2.2). Catalysed by phosphoglucomutase: NCS54_00112600.

[Lipoic acid biosynthesis, eukaryotes, octanoyl-ACP => dihydrolipoyl-H (module M00882, complete in this genome)]
1) Octanoyl-[acp] <=> [Glycine cleavage system H]-N6-octanoyl-L-lysine. Octanoyl-[acp] + Glycine cleavage system H <=> [Glycine cleavage system H]-N6-octanoyl-L-lysine + Acyl-carrier protein (R12428, EC 2.3.1.181). Catalysed by lipoyl(octanoyl) transferase 2: NCS54_00417000.
2) [Glycine cleavage system H]-N6-octanoyl-L-lysine <=> Dihydrolipoylprotein. [Glycine cleavage system H]-N6-octanoyl-L-lysine + [Fe-S] cluster scaffold protein carrying a [4Fe-4S]2+ cluster + 2 S-Adenosyl-L-methionine + 2 Reduced [2Fe-2S] ferredoxin + 8 H+ <=> Dihydrolipoylprotein + [Fe-S] cluster scaffold protein + 2 Hydrogen sulfide + 4 Fe2+ + 2 L-Methionine + 2 5'-Deoxyadenosine + 2 Oxidized [2Fe-2S] ferredoxin (R12424, EC 2.8.1.8). Catalysed by lipoyl synthase: NCS54_00289700.

[Ferricrocin biosynthesis, ornithine => ferricrocin (module M01070, complete in this genome)]
1) L-Ornithine <=> N5-Hydroxy-L-ornithine. L-Ornithine + NADPH + H+ + Oxygen <=> N5-Hydroxy-L-ornithine + NADP+ + H2O (R10789, EC 1.14.13.195, 1.14.13.196). Catalysed by L-ornithine N5-monooxygenase: NCS54_00311300.
2) N5-Hydroxy-L-ornithine <=> N5-Acetyl-N5-hydroxy-L-ornithine. N5-Hydroxy-L-ornithine + Acetyl-CoA <=> N5-Acetyl-N5-hydroxy-L-ornithine + CoA (R13749, EC 2.3.1.-). Catalysed by N5-hydroxyornithine acetyltransferase: NCS54_01238300.
3) N5-Acetyl-N5-hydroxy-L-ornithine <=> Ferricrocin. 3 N5-Acetyl-N5-hydroxy-L-ornithine + 2 Glycine + L-Serine <=> Ferricrocin (R13750). Catalysed by ferricrocin synthase: NCS54_00311200, NCS54_01362900.

[beta-Oxidation (module M00087, partly present)]
1) Palmitoyl-CoA <=> trans-Hexadec-2-enoyl-CoA. Palmitoyl-CoA + FAD <=> trans-Hexadec-2-enoyl-CoA + FADH2 (R01279, EC 1.3.8.7). Catalysed by acyl-CoA dehydrogenase: NCS54_00644200, NCS54_01105400, NCS54_01161600.
2) trans-Hexadec-2-enoyl-CoA <=> (S)-3-Hydroxyhexadecanoyl-CoA. (S)-3-Hydroxyhexadecanoyl-CoA <=> trans-Hexadec-2-enoyl-CoA + H2O (R04738, EC 4.2.1.17). Catalysed by enoyl-CoA hydratase: NCS54_00583900, NCS54_00962800, NCS54_01433200.
3) (S)-3-Hydroxyhexadecanoyl-CoA <=> 3-Oxopalmitoyl-CoA. Reaction R04737. No gene is listed for this step.
4) 3-Oxopalmitoyl-CoA <=> Tetradecanoyl-CoA + Acetyl-CoA. Tetradecanoyl-CoA + Acetyl-CoA <=> CoA + 3-Oxopalmitoyl-CoA (R03991, EC 2.3.1.16). Catalysed by acetyl-CoA acyltransferase 1: NCS54_00295200, NCS54_00362600, NCS54_00748100, NCS54_00798400, NCS54_01231400.
5) Tetradecanoyl-CoA <=> trans-Tetradec-2-enoyl-CoA. Tetradecanoyl-CoA + FAD <=> trans-Tetradec-2-enoyl-CoA + FADH2 (R03990, EC 1.3.8.7). Catalysed by acyl-CoA dehydrogenase: NCS54_00644200, NCS54_01105400, NCS54_01161600.
6) trans-Tetradec-2-enoyl-CoA <=> (S)-3-Hydroxytetradecanoyl-CoA. (S)-3-Hydroxytetradecanoyl-CoA <=> trans-Tetradec-2-enoyl-CoA + H2O (R04740, EC 4.2.1.17). Catalysed by enoyl-CoA hydratase: NCS54_00583900, NCS54_00962800, NCS54_01433200.
7) (S)-3-Hydroxytetradecanoyl-CoA <=> 3-Oxotetradecanoyl-CoA. Reaction R04739. No gene is listed for this step.
8) 3-Oxotetradecanoyl-CoA <=> Lauroyl-CoA + Acetyl-CoA. Lauroyl-CoA + Acetyl-CoA <=> CoA + 3-Oxotetradecanoyl-CoA (R03858, EC 2.3.1.16). Catalysed by acetyl-CoA acyltransferase 1: NCS54_00295200, NCS54_00362600, NCS54_00748100, NCS54_00798400, NCS54_01231400.
9) Lauroyl-CoA <=> 2-trans-Dodecenoyl-CoA. Lauroyl-CoA + FAD <=> 2-trans-Dodecenoyl-CoA + FADH2 (R03857, EC 1.3.8.7). Catalysed by acyl-CoA dehydrogenase: NCS54_00644200, NCS54_01105400, NCS54_01161600.
10) 2-trans-Dodecenoyl-CoA <=> (S)-3-Hydroxydodecanoyl-CoA. (S)-3-Hydroxydodecanoyl-CoA <=> 2-trans-Dodecenoyl-CoA + H2O (R04170, EC 4.2.1.17). Catalysed by enoyl-CoA hydratase: NCS54_00583900, NCS54_00962800, NCS54_01433200.
11) (S)-3-Hydroxydodecanoyl-CoA <=> 3-Oxododecanoyl-CoA. Reaction R04741. No gene is listed for this step.
12) 3-Oxododecanoyl-CoA <=> Decanoyl-CoA + Acetyl-CoA. Decanoyl-CoA + Acetyl-CoA <=> CoA + 3-Oxododecanoyl-CoA (R04742, EC 2.3.1.16). Catalysed by acetyl-CoA acyltransferase 1: NCS54_00295200, NCS54_00362600, NCS54_00748100, NCS54_00798400, NCS54_01231400.
13) Decanoyl-CoA <=> trans-Dec-2-enoyl-CoA. Decanoyl-CoA + FAD <=> trans-Dec-2-enoyl-CoA + FADH2 (R04754, EC 1.3.8.7). Catalysed by acyl-CoA dehydrogenase: NCS54_00644200, NCS54_01105400, NCS54_01161600.
14) trans-Dec-2-enoyl-CoA <=> (S)-Hydroxydecanoyl-CoA. (S)-Hydroxydecanoyl-CoA <=> trans-Dec-2-enoyl-CoA + H2O (R04744, EC 4.2.1.17). Catalysed by enoyl-CoA hydratase: NCS54_00583900, NCS54_00962800, NCS54_01433200.
15) (S)-Hydroxydecanoyl-CoA <=> 3-Oxodecanoyl-CoA. Reaction R04743. No gene is listed for this step.
16) 3-Oxodecanoyl-CoA <=> Octanoyl-CoA + Acetyl-CoA. Octanoyl-CoA + Acetyl-CoA <=> CoA + 3-Oxodecanoyl-CoA (R03778, EC 2.3.1.16). Catalysed by acetyl-CoA acyltransferase 1: NCS54_00295200, NCS54_00362600, NCS54_00748100, NCS54_00798400, NCS54_01231400.
17) Octanoyl-CoA <=> trans-Oct-2-enoyl-CoA. Octanoyl-CoA + FAD <=> trans-Oct-2-enoyl-CoA + FADH2 (R03777, EC 1.3.8.7). Catalysed by acyl-CoA dehydrogenase: NCS54_00644200, NCS54_01105400, NCS54_01161600.
18) trans-Oct-2-enoyl-CoA <=> (S)-3-Hydroxyoctanoyl-CoA. (S)-3-Hydroxyoctanoyl-CoA <=> trans-Oct-2-enoyl-CoA + H2O (R04746, EC 4.2.1.17). Catalysed by enoyl-CoA hydratase: NCS54_00583900, NCS54_00962800, NCS54_01433200.
19) (S)-3-Hydroxyoctanoyl-CoA <=> 3-Oxooctanoyl-CoA. Reaction R04745. No gene is listed for this step.
20) 3-Oxooctanoyl-CoA <=> Hexanoyl-CoA + Acetyl-CoA. Hexanoyl-CoA + Acetyl-CoA <=> CoA + 3-Oxooctanoyl-CoA (R04747, EC 2.3.1.16). Catalysed by acetyl-CoA acyltransferase 1: NCS54_00295200, NCS54_00362600, NCS54_00748100, NCS54_00798400, NCS54_01231400.
21) Hexanoyl-CoA <=> trans-Hex-2-enoyl-CoA. Hexanoyl-CoA + FAD <=> trans-Hex-2-enoyl-CoA + FADH2 (R04751, EC 1.3.8.5, 1.3.8.7). Catalysed by acyl-CoA dehydrogenase: NCS54_00644200, NCS54_01105400, NCS54_01161600; short-chain 2-methylacyl-CoA dehydrogenase: NCS54_00230800.
22) trans-Hex-2-enoyl-CoA <=> (S)-Hydroxyhexanoyl-CoA. (S)-Hydroxyhexanoyl-CoA <=> trans-Hex-2-enoyl-CoA + H2O (R04749, EC 4.2.1.17). Catalysed by enoyl-CoA hydratase: NCS54_00583900, NCS54_00962800, NCS54_01433200.
23) (S)-Hydroxyhexanoyl-CoA <=> 3-Oxohexanoyl-CoA. Reaction R04748. No gene is listed for this step.
24) 3-Oxohexanoyl-CoA <=> Butanoyl-CoA + Acetyl-CoA. Acetyl-CoA + Butanoyl-CoA <=> CoA + 3-Oxohexanoyl-CoA (R01177, EC 2.3.1.16, 2.3.1.9). Catalysed by acetyl-CoA C-acetyltransferase: NCS54_00169700, NCS54_00251100; acetyl-CoA acyltransferase 1: NCS54_00295200, NCS54_00362600, NCS54_00748100, NCS54_00798400, NCS54_01231400.
25) Butanoyl-CoA <=> Crotonoyl-CoA. Butanoyl-CoA + FAD <=> FADH2 + Crotonoyl-CoA (R01175, EC 1.3.8.7). Catalysed by acyl-CoA dehydrogenase: NCS54_00644200, NCS54_01105400, NCS54_01161600; short-chain 2-methylacyl-CoA dehydrogenase: NCS54_00230800.
26) Crotonoyl-CoA <=> (S)-3-Hydroxybutanoyl-CoA. (S)-3-Hydroxybutanoyl-CoA <=> Crotonoyl-CoA + H2O (R03026, EC 4.2.1.17). Catalysed by enoyl-CoA hydratase: NCS54_00583900, NCS54_00962800, NCS54_01433200.
27) (S)-3-Hydroxybutanoyl-CoA <=> Acetoacetyl-CoA. Reaction R01975. No gene is listed for this step.
28) Acetoacetyl-CoA <=> Acetyl-CoA. Reaction R00238 (NCS54_00169700, NCS54_00251100, NCS54_00295200, NCS54_00362600, NCS54_00748100, NCS54_00798400, NCS54_01231400), as in step 1 of module M00095.

[Cholesterol biosynthesis, FPP => cholesterol (module M00101, partly present)]
1) trans,trans-Farnesyl diphosphate <=> Presqualene diphosphate. Reaction R00702 (NCS54_00165900), as in step 1 of module M00102.
2) Presqualene diphosphate <=> Squalene. Reaction R02872 (NCS54_00165900), as in step 2 of module M00102.
3) Squalene <=> (S)-2,3-Epoxysqualene. Reaction R02874 (NCS54_00240700), as in step 3 of module M00102.
4) (S)-2,3-Epoxysqualene <=> Lanosterol. Reaction R03199 (NCS54_01171500, NCS54_01418400), as in step 4 of module M00102.
5) Lanosterol <=> 4,4-Dimethyl-5alpha-cholesta-8,14,24-trien-3beta-ol. Reaction R05640 (NCS54_00085400, NCS54_00743700), as in step 5 of module M00102.
6) 4,4-Dimethyl-5alpha-cholesta-8,14,24-trien-3beta-ol <=> 14-Demethyllanosterol. Reaction R05639 (NCS54_00606600, NCS54_00814600, NCS54_00866200), as in step 6 of module M00102.
7) 14-Demethyllanosterol <=> 4alpha-Methylzymosterol-4-carboxylate. Reaction R07509 (NCS54_00269700), as in step 7 of module M00102.
8) 4alpha-Methylzymosterol-4-carboxylate <=> 3-Keto-4-methylzymosterol. Reaction R07494 (NCS54_00065300, NCS54_00497400), as in step 8 of module M00102.
9) 3-Keto-4-methylzymosterol <=> 4alpha-Methylzymosterol. Reaction R07495 (NCS54_00293900), as in step 9 of module M00102.
10) 4alpha-Methylzymosterol <=> 4alpha-Carboxy-5alpha-cholesta-8,24-dien-3beta-ol. Reaction R12403 (NCS54_00269700), as in step 10 of module M00102.
11) 4alpha-Carboxy-5alpha-cholesta-8,24-dien-3beta-ol <=> Zymosterone. Reaction R12404 (NCS54_00065300, NCS54_00497400), as in step 11 of module M00102.
12) Zymosterone <=> Zymosterol. Reaction R12405 (NCS54_00293900), as in step 12 of module M00102.
13) Zymosterol <=> 5alpha-Cholest-8-en-3beta-ol. Zymosterol + NADPH + H+ <=> 5alpha-Cholest-8-en-3beta-ol + NADP+ (R07498, EC 1.3.1.72). Catalysed by Delta24-sterol reductase: NCS54_01179200.
14) 5alpha-Cholest-8-en-3beta-ol <=> Lathosterol. Lathosterol <=> 5alpha-Cholest-8-en-3beta-ol (R03353, EC 5.3.3.5). Catalysed by cholestenol Delta-isomerase: NCS54_00645300, NCS54_01042600.
15) Lathosterol <=> 7-Dehydrocholesterol. Lathosterol + 2 Ferrocytochrome b5 + Oxygen + 2 H+ <=> 7-Dehydrocholesterol + 2 Ferricytochrome b5 + 2 H2O (R07215, EC 1.14.19.20). Catalysed by Delta7-sterol 5-desaturase: NCS54_00846400, NCS54_01011800.
16) 7-Dehydrocholesterol <=> Cholesterol. Cholesterol + NAD+ <=> 7-Dehydrocholesterol + NADH + H+ (R01451, EC 1.3.1.21). Catalysed by 7-dehydrocholesterol reductase: NCS54_00751200. Alternatively: Cholesterol + NADP+ <=> 7-Dehydrocholesterol + NADPH + H+ (R01456, EC 1.3.1.21). Catalysed by 7-dehydrocholesterol reductase: NCS54_00751200.

[Tetrahydrofolate biosynthesis, GTP => THF (module M00126, partly present)]
1) GTP <=> Formamidopyrimidine nucleoside triphosphate. GTP + H2O <=> Formamidopyrimidine nucleoside triphosphate (R00428, EC 3.5.4.16). Catalysed by GTP cyclohydrolase IA: NCS54_01181200.
2) Formamidopyrimidine nucleoside triphosphate <=> 2,5-Diaminopyrimidine nucleoside triphosphate. Formamidopyrimidine nucleoside triphosphate + H2O <=> 2,5-Diaminopyrimidine nucleoside triphosphate + Formate (R05046, EC 3.5.4.16). Catalysed by GTP cyclohydrolase IA: NCS54_01181200.
3) 2,5-Diaminopyrimidine nucleoside triphosphate <=> 2,5-Diamino-6-(5'-triphosphoryl-3',4'-trihydroxy-2'-oxopentyl)-amino-4-oxopyrimidine (R05048, EC 3.5.4.16). Catalysed by GTP cyclohydrolase IA: NCS54_01181200.
4) 2,5-Diamino-6-(5'-triphosphoryl-3',4'-trihydroxy-2'-oxopentyl)-amino-4-oxopyrimidine <=> 7,8-Dihydroneopterin 3'-triphosphate. 7,8-Dihydroneopterin 3'-triphosphate + H2O <=> 2,5-Diamino-6-(5'-triphosphoryl-3',4'-trihydroxy-2'-oxopentyl)-amino-4-oxopyrimidine (R04639, EC 3.5.4.16). Catalysed by GTP cyclohydrolase IA: NCS54_01181200.
5) 7,8-Dihydroneopterin 3'-triphosphate <=> Dihydroneopterin phosphate. Reaction R04638. No gene is listed for this step.
6) Dihydroneopterin phosphate <=> 7,8-Dihydroneopterin. Reaction R04621. No gene is listed for this step.
* Alternative to steps 5-6: 7,8-Dihydroneopterin 3'-triphosphate <=> 7,8-Dihydroneopterin. 7,8-Dihydroneopterin 3'-triphosphate + 3 H2O <=> 7,8-Dihydroneopterin + 3 Orthophosphate (R04620, EC 3.1.3.1). Catalysed by alkaline phosphatase: NCS54_00834900; alkaline phosphatase D: NCS54_00605700, NCS54_00964400, NCS54_01156000.
7) 7,8-Dihydroneopterin <=> 6-(Hydroxymethyl)-7,8-dihydropterin. Reaction R03504. No gene is listed for this step.
8) 6-(Hydroxymethyl)-7,8-dihydropterin <=> 6-Hydroxymethyl-7,8-dihydropterin diphosphate. ATP + 6-(Hydroxymethyl)-7,8-dihydropterin <=> AMP + 6-Hydroxymethyl-7,8-dihydropterin diphosphate (R03503, EC 2.7.6.3). Catalysed by 2-amino-4-hydroxy-6-hydroxymethyldihydropteridine diphosphokinase / dihydropteroate synthase: NCS54_00255100.
9) From the product of step 7: 6-(Hydroxymethyl)-7,8-dihydropterin <=> Dihydropteroate. 6-(Hydroxymethyl)-7,8-dihydropterin + 4-Aminobenzoate <=> Dihydropteroate + H2O (R03066, EC 2.5.1.15). Catalysed by 2-amino-4-hydroxy-6-hydroxymethyldihydropteridine diphosphokinase / dihydropteroate synthase: NCS54_00255100.
10) From the product of step 8: 6-Hydroxymethyl-7,8-dihydropterin diphosphate <=> Dihydropteroate. 6-Hydroxymethyl-7,8-dihydropterin diphosphate + 4-Aminobenzoate <=> Diphosphate + Dihydropteroate (R03067, EC 2.5.1.15). Catalysed by 2-amino-4-hydroxy-6-hydroxymethyldihydropteridine diphosphokinase / dihydropteroate synthase: NCS54_00255100.
11) Dihydropteroate <=> Dihydrofolate. ATP + Dihydropteroate + L-Glutamate <=> ADP + Orthophosphate + Dihydrofolate (R02237, EC 6.3.2.17). Catalysed by folylpolyglutamate synthase: NCS54_00147500, NCS54_00147600.
12) Dihydrofolate <=> Tetrahydrofolate. Tetrahydrofolate + NAD+ <=> Dihydrofolate + NADH + H+ (R00936, EC 1.5.1.3). Catalysed by dihydrofolate reductase: NCS54_00590600. Alternatively: Tetrahydrofolate + NADP+ <=> Dihydrofolate + NADPH + H+ (R00939, EC 1.5.1.3). Catalysed by dihydrofolate reductase: NCS54_00590600.

[Reductive pentose phosphate cycle (Calvin cycle) (module M00165, partly present)]
1) CO2 + D-Ribulose 1,5-bisphosphate <=> 3-Phospho-D-glycerate. Reaction R00024. No gene is listed for this step.
2) 3-Phospho-D-glycerate <=> 3-Phospho-D-glyceroyl phosphate. Reaction R01512. No gene is listed for this step.
3) 3-Phospho-D-glyceroyl phosphate <=> D-Glyceraldehyde 3-phosphate. D-Glyceraldehyde 3-phosphate + Orthophosphate + NAD+ <=> 3-Phospho-D-glyceroyl phosphate + NADH + H+ (R01061, EC 1.2.1.12). Catalysed by glyceraldehyde 3-phosphate dehydrogenase (phosphorylating): NCS54_00526900.
4) D-Glyceraldehyde 3-phosphate <=> Glycerone phosphate (R01015, EC 5.3.1.1). Catalysed by triosephosphate isomerase (TIM): NCS54_00221200, NCS54_00594600.
5) D-Glyceraldehyde 3-phosphate + Glycerone phosphate <=> D-Fructose 1,6-bisphosphate. Reaction R01068 (NCS54_00790900, NCS54_01217200, NCS54_01251600, NCS54_01409500), as in step 3 of module M00344.
6) D-Fructose 1,6-bisphosphate <=> D-Fructose 6-phosphate. Reaction R00762 (NCS54_00302500), as in step 4 of module M00344.
7) D-Fructose 6-phosphate + D-Glyceraldehyde 3-phosphate <=> D-Erythrose 4-phosphate + D-Xylulose 5-phosphate. Reaction R01067 (NCS54_00509500, NCS54_00681600), as in step 8 of module M00004.
8) D-Erythrose 4-phosphate + Glycerone phosphate <=> Sedoheptulose 1,7-bisphosphate. Sedoheptulose 1,7-bisphosphate <=> Glycerone phosphate + D-Erythrose 4-phosphate (R01829, EC 4.1.2.13). Catalysed by fructose-bisphosphate aldolase, class II: NCS54_00790900, NCS54_01217200, NCS54_01251600, NCS54_01409500.
9) From the product of step 7: D-Erythrose 4-phosphate + D-Fructose 6-phosphate <=> Sedoheptulose 7-phosphate + D-Glyceraldehyde 3-phosphate. Reaction R08575 (NCS54_00410000), as in step 7 of module M00004.
10) From the product of step 8: Sedoheptulose 1,7-bisphosphate <=> Sedoheptulose 7-phosphate. Sedoheptulose 1,7-bisphosphate + H2O <=> Sedoheptulose 7-phosphate + Orthophosphate (R01845, EC 3.1.3.37). Catalysed by sedoheptulose-bisphosphatase: NCS54_01327900.
11) Sedoheptulose 7-phosphate + D-Glyceraldehyde 3-phosphate <=> D-Ribose 5-phosphate + D-Xylulose 5-phosphate. Reaction R01641 (NCS54_00509500, NCS54_00681600), as in step 6 of module M00004.
12) D-Ribose 5-phosphate <=> D-Ribulose 5-phosphate. Reaction R01056 (NCS54_00810200, NCS54_00863900), as in step 5 of module M00004.
13) From the product of step 11: D-Xylulose 5-phosphate <=> D-Ribulose 5-phosphate. Reaction R01529 (NCS54_00092000), as in step 4 of module M00004.
14) D-Ribulose 5-phosphate <=> D-Ribulose 1,5-bisphosphate. Reaction R01523. No gene is listed for this step.

[GPI-anchor biosynthesis, core oligosaccharide (module M00065, partly present)]
1) 1-Phosphatidyl-D-myo-inositol <=> (GlcNAc)1 (Ino-P)1. UDP-N-acetyl-D-glucosamine + 1-Phosphatidyl-D-myo-inositol <=> UDP + G00143 (R05916, EC 2.4.1.198). Catalysed by phosphatidylinositol N-acetylglucosaminyltransferase subunit A: NCS54_00130900; phosphatidylinositol N-acetylglucosaminyltransferase subunit H: NCS54_00657400; phosphatidylinositol N-acetylglucosaminyltransferase subunit C: NCS54_00412100; phosphatidylinositol N-acetylglucosaminyltransferase subunit Q: NCS54_00541200; phosphatidylinositol N-acetylglucosaminyltransferase subunit P: NCS54_00140800; dolichol phosphate-mannose biosynthesis regulatory protein: NCS54_00591700.
2) (GlcNAc)1 (Ino-P)1 <=> (GlcN)1 (Ino-P)1. G00143 + H2O <=> G00144 + Acetate (R05917, EC 3.5.1.89). Catalysed by N-acetylglucosaminylphosphatidylinositol deacetylase: NCS54_00829700.
3) (GlcN)1 (Ino-P)1 <=> (GlcN)1 (Ino(acyl)-P)1. G00144 + Palmitoyl-CoA <=> G00145 + CoA (R05918, EC 2.3.-.-). Catalysed by glucosaminylphosphatidylinositol acyltransferase: NCS54_00149400.
4) (GlcN)1 (Ino(acyl)-P)1 <=> (GlcN)1 (Ino(acyl)-P)1 (Man)1. Dolichyl phosphate D-mannose + G00145 <=> Dolichyl phosphate + G00146 (R05919, EC 2.4.1.-). Catalysed by GPI mannosyltransferase 1 subunit M: NCS54_00166700.
5) (GlcN)1 (Ino(acyl)-P)1 (Man)1 <=> (GlcN)1 (Ino(acyl)-P)1 (Man)2. G00146 + Dolichyl phosphate D-mannose <=> G13128 + Dolichyl phosphate (R12350, EC 2.4.1.-). Catalysed by GPI mannosyltransferase 2: NCS54_00305300.
6) (GlcN)1 (Ino(acyl)-P)1 (Man)2 <=> (GlcN)1 (Ino(acyl)-P)1 (Man)2 (EtN)1 (P)1. G13128 + Phosphatidylethanolamine <=> G00148 + 1,2-Diacyl-sn-glycerol (R12351, EC 2.7.-.-). Catalysed by GPI ethanolamine phosphate transferase 1: NCS54_01266800.
7) (GlcN)1 (Ino(acyl)-P)1 (Man)2 (EtN)1 (P)1 <=> (GlcN)1 (Ino(acyl)-P)1 (Man)3 (EtN)1 (P)1. Dolichyl phosphate D-mannose + G00148 <=> Dolichyl phosphate + G00149 (R05922, EC 2.4.1.-). Catalysed by GPI mannosyltransferase 3: NCS54_01036500.
8) (GlcN)1 (Ino(acyl)-P)1 (Man)3 (EtN)1 (P)1 <=> (GlcN)1 (Ino(acyl)-P)1 (Man)3 (EtN)2 (P)2. Phosphatidylethanolamine + G00149 <=> 1,2-Diacyl-sn-glycerol + G13044 (R08107, EC 2.7.-.-). Catalysed by GPI ethanolamine phosphate transferase 2/3 subunit F: NCS54_00715600; GPI ethanolamine phosphate transferase 3 subunit O: NCS54_01031500.
9) (GlcN)1 (Ino(acyl)-P)1 (Man)3 (EtN)2 (P)2 <=> (GlcN)1 (Ino(acyl)-P)1 (Man)3 (EtN)3 (P)3. Phosphatidylethanolamine + G13044 <=> 1,2-Diacyl-sn-glycerol + G13152 (R12702, EC 2.7.-.-). Catalysed by GPI ethanolamine phosphate transferase 2/3 subunit F: NCS54_00715600; ethanolamine phosphate transferase 2 subunit G: NCS54_00845600.

[Glycolysis (Embden-Meyerhof pathway), glucose => pyruvate (module M00001, partly present)]
1) alpha-D-Glucose <=> alpha-D-Glucose 6-phosphate. Reaction R01786 (NCS54_00100900, NCS54_00388900, NCS54_00394900), as in step 1 of module M00549.
2) alpha-D-Glucose 6-phosphate <=> D-Fructose 6-phosphate. Reaction R13199 (NCS54_01187100), as in step 9 of module M00004.
3) D-Fructose 6-phosphate <=> D-Fructose 1,6-bisphosphate. ATP + D-Fructose 6-phosphate <=> ADP + D-Fructose 1,6-bisphosphate (R00756, EC 2.7.1.11). Catalysed by 6-phosphofructokinase 1: NCS54_00290800.
4) D-Fructose 1,6-bisphosphate <=> Glycerone phosphate + D-Glyceraldehyde 3-phosphate. Reaction R01068 (NCS54_00790900, NCS54_01217200, NCS54_01251600, NCS54_01409500), as in step 3 of module M00344.
5) Glycerone phosphate <=> D-Glyceraldehyde 3-phosphate. Reaction R01015 (NCS54_00221200, NCS54_00594600), as in step 4 of module M00165.
6) D-Glyceraldehyde 3-phosphate <=> 3-Phospho-D-glyceroyl phosphate. Reaction R01061 (NCS54_00526900), as in step 3 of module M00165.
7) 3-Phospho-D-glyceroyl phosphate <=> 3-Phospho-D-glycerate. Reaction R01512. No gene is listed for this step.
8) 3-Phospho-D-glycerate <=> 2-Phospho-D-glycerate. 2-Phospho-D-glycerate <=> 3-Phospho-D-glycerate (R01518, EC 5.4.2.12). Catalysed by 2,3-bisphosphoglycerate-independent phosphoglycerate mutase: NCS54_00540900.
9) 2-Phospho-D-glycerate <=> Phosphoenolpyruvate. 2-Phospho-D-glycerate <=> Phosphoenolpyruvate + H2O (R00658, EC 4.2.1.11). Catalysed by enolase 1/2/3: NCS54_00050400, NCS54_00183000.
10) Phosphoenolpyruvate <=> Pyruvate. ATP + Pyruvate <=> ADP + Phosphoenolpyruvate (R00200, EC 2.7.1.40). Catalysed by pyruvate kinase: NCS54_01114900.

[Heme biosynthesis, plants and bacteria, glutamate => heme (module M00121, partly present)]
1) L-Glutamate <=> L-Glutamyl-tRNA(Glu). tRNA(Glu) + L-Glutamate + ATP <=> L-Glutamyl-tRNA(Glu) + Diphosphate + AMP (R05578, EC 6.1.1.17). Catalysed by glutamyl-tRNA synthetase: NCS54_00832400, NCS54_01087300.
2) L-Glutamyl-tRNA(Glu) <=> (S)-4-Amino-5-oxopentanoate. Reaction R04109. No gene is listed for this step.
